One subsystem of Mus musculus (alejandrocs98/masters-thesis), a genome-scale metabolic model of Mus musculus: 242 reactions and 37 genes (part 2 of 2).

134. Lecithin-Cholesterol Acyltransferase, Formation of 1-Stearoylglycerophosphoinositol
   Cholesterol + 1-Phosphatidyl-1D-Myo-Inositol → 1-Stearoylglycerophosphoinositol + Cholesterol Ester  (extracellular)
   Genes: Lcat

135. Lecithin-Cholesterol Acyltransferase, Formation of 2-Linoleoylglycerophosphocholine
   Cholesterol + Phosphatidylcholine → 2-Linoleoylglycerophosphocholine + Cholesterol Ester  (extracellular)
   Genes: Lcat

136. Lecithin-Cholesterol Acyltransferase, Formation of 2-Linoleoylglycerophosphoethanolamine
   Cholesterol + Phosphatidylethanolamine → 2-Linoleoylglycerophosphoethanolamine + Cholesterol Ester  (extracellular)
   Genes: Lcat

137. Lecithin-Cholesterol Acyltransferase, Formation of 2-Oleoylglycerophosphocholine
   Cholesterol + Phosphatidylcholine → 2-Oleoylglycerophosphocholine + Cholesterol Ester  (extracellular)
   Genes: Lcat

138. Lecithin-Cholesterol Acyltransferase, Formation of 2-Palmitoylglycerophosphocholine
   Cholesterol + Phosphatidylcholine → 2-Palmitoylglycerophosphocholine + Cholesterol Ester  (extracellular)
   Genes: Lcat

139. Lecithin-Cholesterol Acyltransferase, Formation of 2-Stearoylglycerophosphocholine
   Cholesterol + Phosphatidylcholine → 2-Stearoylglycerophosphocholine + Cholesterol Ester  (extracellular)
   Genes: Lcat

140. Lecithin-Cholesterol Acyltransferase, Formation of Cholesterol-Ester (18:3)
   Cholesterol + Phosphatidylcholine → 1-Acyl-Sn-Glycero-3-Phosphocholine + 1-Gamma-Linolenoyl-Cholesterol, Cholesterol-Ester (18:3, Delta 6, 9, 12)  (extracellular)
   Genes: Lcat

141. Lecithin-Cholesterol Acyltransferase, Formation of Cholesterol-Ester (18:1)
   Cholesterol + Phosphatidylcholine → 1-Acyl-Sn-Glycero-3-Phosphocholine + 1-Vaccenoyl-Cholesterol, Cholesterol-Ester (18:1, Delta 11)  (extracellular)
   Genes: Lcat

142. Lecithin-Cholesterol Acyltransferase, Formation of Cholesterol-Ester (20:4)
   Cholesterol + Phosphatidylcholine → 1-Acyl-Sn-Glycero-3-Phosphocholine + Cholesteryl Arachidonate, Cholesterol-Ester (20:4, Delta 5,8,11,14)  (extracellular)
   Genes: Lcat

143. Lecithin-Cholesterol Acyltransferase, Formation of 1-Pentadecanoylglycerophosphocholine
   Cholesterol + Phosphatidylcholine → 1-Pentadecanoylglycerophosphocholine, Sn1-Lpc (15:0) + Cholesterol Ester  (extracellular)
   Genes: Lcat

144. Lecithin-Cholesterol Acyltransferase, Formation of 1-Arachidonoylglycerophosphocholine
   Cholesterol + Phosphatidylcholine → 1-Arachidonoyl-Glycero-3-Phosphocholine + Cholesterol Ester  (extracellular)
   Genes: Lcat

145. Lecithin-Cholesterol Acyltransferase, Formation of 1-Octadeca-Trienoylglycerophosphocholine
   Cholesterol + Phosphatidylcholine → 1-Octadeca-Trienoylglycerophosphocholine, Sn1-Lpc (18:3, Delta 9, 12, 15) + Cholesterol Ester  (extracellular)
   Genes: Lcat

146. Lecithin-Cholesterol Acyltransferase, Formation of 1-Octadeca-Trienoylglycerophosphocholine (Delta 6, 9, 12)
   Cholesterol + Phosphatidylcholine → 1-Octadeca-Trienoylglycerophosphocholine, Sn1-Lpc (18:3, Delta 6, 9, 12) + Cholesterol Ester  (extracellular)
   Genes: Lcat

147. Lecithin-Cholesterol Acyltransferase, Formation of 1-NoNADecanoylglycerophosphocholine
   Cholesterol + Phosphatidylcholine → 1-Nonadecanoylglycerophosphocholine, Sn1-Lpc (19:0) + Cholesterol Ester  (extracellular)
   Genes: Lcat

148. Lecithin-Cholesterol Acyltransferase, Formation of 1-Eicosenoylglycerophosphocholine (Delta 11)
   Cholesterol + Phosphatidylcholine → 1-Eicosenoylglycerophosphocholine (Delta 11) ,Sn1-Lpc (20:1) + Cholesterol Ester  (extracellular)
   Genes: Lcat

149. Lecithin-Cholesterol Acyltransferase, Formation of 1-Eicosatetraenoylglycerophosphocholine (Delta 8, 11, 14, 17)
   Cholesterol + Phosphatidylcholine → 1-Eicosatetraenoylglycerophosphocholine (Delta 8, 11, 14, 17), Sn1-Lpc (20:4) + Cholesterol Ester  (extracellular)
   Genes: Lcat

150. Lecithin-Cholesterol Acyltransferase, Formation of 1-Eicosapentenoylglycerophosphocholine (Delta 5, 8, 11, 14, 17)
   Cholesterol + Phosphatidylcholine → 1-Eicosapentenoylglycerophosphocholine (Delta 5, 8, 11, 14, 17), Sn1-Lpc (20:5) + Cholesterol Ester  (extracellular)
   Genes: Lcat

151. Lecithin-Cholesterol Acyltransferase, Formation of 1-Docosatetraenoylglycerophosphocholine (Delta 7, 10, 13, 16)
   Cholesterol + Phosphatidylcholine → 1-Docosatetraenoylglycerophosphocholine (Delta 7, 10, 13, 16), Sn1-Lpc (22:4) + Cholesterol Ester  (extracellular)
   Genes: Lcat

152. Lecithin-Cholesterol Acyltransferase, Formation of 1-Docosapentenoylglycerophosphocholine (Delta 7, 10, 13, 16, 19)
   Cholesterol + Phosphatidylcholine → 1-Docosapentenoylglycerophosphocholine (Delta 7, 10, 13, 16, 19), Sn1-Lpc (22:5)-W3 + Cholesterol Ester  (extracellular)
   Genes: Lcat

153. Lecithin-Cholesterol Acyltransferase, Formation of 1-Docosapentenoylglycerophosphocholine (Delta 4, 7, 10, 13, 16)
   Cholesterol + Phosphatidylcholine → 1-Docosapentenoylglycerophosphocholine (Delta 4, 7, 10, 13, 16), Sn1-Lpc (22:5)-W6 + Cholesterol Ester  (extracellular)
   Genes: Lcat

154. Lecithin-Cholesterol Acyltransferase, Formation of 1-Docosahexenoylglycerophosphocholine (Delta 4, 7, 10, 13, 16, 19)
   Cholesterol + Phosphatidylcholine → 1-Docosahexenoylglycerophosphocholine (Delta 4, 7, 10, 13, 16, 19), Sn1-Lpc (22:6) + Cholesterol Ester  (extracellular)
   Genes: Lcat

155. Lecithin-Cholesterol Acyltransferase, Formation of 1-Arachidonoylglycerophosphoethanolamine
   Cholesterol + Phosphatidylethanolamine → 1-Arachidonoyl-Sn-Glycero-3-Phosphoethanolamine + Cholesterol Ester  (extracellular)
   Genes: Lcat

156. Lecithin-Cholesterol Acyltransferase, Formation of 1-Eicosatrienoylglycerophosphoethanolamine (Delta 11, 14, 17)
   Cholesterol + Phosphatidylethanolamine → 1-Eicosatrienoylglycerophosphoethanolamine (Delta 11, 14, 17), Lpe (20:3) + Cholesterol Ester  (extracellular)
   Genes: Lcat

157. Lecithin-Cholesterol Acyltransferase, Formation of 1-Docosahexenoylglyceroethanolamine (Delta 4, 7, 10, 13, 16, 19)
   Cholesterol + Phosphatidylethanolamine → 1-Docosahexenoylglyceroethanolamine (Delta 4, 7, 10, 13, 16, 19), Lpe (22:6) + Cholesterol Ester  (extracellular)
   Genes: Lcat

158. Lecithin-Cholesterol Acyltransferase, Formation of 1-Docosatetraenoyglycerophosphoethanolamine (22:4, Delta 7, 10, 13, 16)
   Cholesterol + Phosphatidylethanolamine → 1-Docosatetraenoyglycerophosphoethanolamine (22:4, Delta 7, 10, 13, 16) + Cholesterol Ester  (extracellular)
   Genes: Lcat

159. Lecithin-Cholesterol Acyltransferase, Formation of 1-Dihomo-Linolenoylglycerophosphoethanolamine (20:3, Delta 8, 11, 14)
   Cholesterol + Phosphatidylethanolamine → 1-Dihomo-Linolenoylglycerophosphoethanolamine (20:3, Delta 8, 11, 14) + Cholesterol Ester  (extracellular)
   Genes: Lcat

160. Lecithin-Cholesterol Acyltransferase, Formation of 1-Didecanoylglycerophosphoethanolamine (C12:0 Pe)
   Cholesterol + Phosphatidylethanolamine → 1-Didecanoylglycerophosphoethanolamine (C12:0 Pe) + Cholesterol Ester  (extracellular)
   Genes: Lcat

161. Lecithin-Cholesterol Acyltransferase, Formation of 1-Myristoylglycerophosphoethanolamine (C14:0 Pe)
   Cholesterol + Phosphatidylethanolamine → 1-Myristoylglycerophosphoethanolamine (C14:0 Pe) + Cholesterol Ester  (extracellular)
   Genes: Lcat

162. Lecithin-Cholesterol Acyltransferase, Formation of 1-Hexadecenoylglycerophosphoethanolamine (C16:1 Pe, Delta 9)
   Cholesterol + Phosphatidylethanolamine → 1-Hexadecenoylglycerophosphoethanolamine (C16:1 Pe, Delta 9) + Cholesterol Ester  (extracellular)
   Genes: Lcat

163. Lecithin-Cholesterol Acyltransferase, Formation of 1-Tridecanoylglycerophosphoethanolamine (C13:0 Pe)
   Cholesterol + Phosphatidylethanolamine → 1-Tridecanoylglycerophosphoethanolamine (C13:0 Pe) + Cholesterol Ester  (extracellular)
   Genes: Lcat

164. Lecithin-Cholesterol Acyltransferase, Formation of 1-Pentadecanoylglycerophosphoethanolamine (C15:0 Pe)
   Cholesterol + Phosphatidylethanolamine → 1-Pentadecanoylglycerophosphoethanolamine (C15:0 Pe) + Cholesterol Ester  (extracellular)
   Genes: Lcat

165. Lecithin-Cholesterol Acyltransferase, Formation of 1-Heptadecanoylglycerophosphoethanolamine (C17:0 Pe)
   Cholesterol + Phosphatidylethanolamine → 1-Heptadecanoylglycerophosphoethanolamine (C17:0 Pe) + Cholesterol Ester  (extracellular)
   Genes: Lcat

166. Lecithin-Cholesterol Acyltransferase, Formation of 1-Dihomo-Linolenoylglycerophosphocholine (20:3, Delta 8, 11, 14)
   Cholesterol + Phosphatidylcholine → 1-Dihomo-Linolenoylglycerophosphocholine (20:3, Delta 8, 11, 14), Lysopc A C20:3 + Cholesterol Ester  (extracellular)
   Genes: Lcat

167. Lecithin-Cholesterol Acyltransferase, Formation of 1-Arachidonoylglycerophosphoinositol
   Cholesterol + 1-Phosphatidyl-1D-Myo-Inositol → 1-Arachidonoylglycerophosphoinositol + Cholesterol Ester  (extracellular)
   Genes: Lcat

168. Lecithin-Cholesterol Acyltransferase, Formation of 1-1-Lignocericylglycerophosphocholine (24:0)
   Cholesterol + Phosphatidylcholine → 1-Lignocericylglycerophosphocholine (24:0), Lysopc A C24 + Cholesterol Ester  (extracellular)
   Genes: Lcat

169. Lecithin-Cholesterol Acyltransferase, Formation of Lysopc A C26:1 (Delta 5)
   Cholesterol + Phosphatidylcholine → Lysopc A C26:1 (Delta 5) + Cholesterol Ester  (extracellular)
   Genes: Lcat

170. Lecithin-Cholesterol Acyltransferase, Formation of Lysopc A C28:1 (Delta 5)
   Cholesterol + Phosphatidylcholine → Lysopc A C28:1 (Delta 5) + Cholesterol Ester  (extracellular)
   Genes: Lcat

171. Lecithin-Cholesterol Acyltransferase, Formation of Lysopc A C28:0
   Cholesterol + Phosphatidylcholine → Lysopc A C28:0 + Cholesterol Ester  (extracellular)
   Genes: Lcat

172. Lecithin-Cholesterol Acyltransferase, Formation of 1-Docosahexaenoylglycerophosphocholine
   Cholesterol + Phosphatidylcholine → 1-Docosahexaenoylglycerophosphocholine + Cholesterol Ester  (extracellular)
   Genes: Lcat

173. Lecithin-Cholesterol Acyltransferase, Formation of 1-Eicosadienoylglycerophosphocholine (Delta 11, 14)
   Cholesterol + Phosphatidylcholine → 1-Eicosadienoylglycerophosphocholine (Delta 11,14) + Cholesterol Ester  (extracellular)
   Genes: Lcat

174. Lecithin-Cholesterol Acyltransferase, Formation of 1-Eicosatrienoylglycerophosphocholine (Delta 11, 14, 17)
   Cholesterol + Phosphatidylcholine → 1-Eicosatrienoylglycerophosphocholine (Delta 11, 14, 17) + Cholesterol Ester  (extracellular)
   Genes: Lcat

175. Lecithin-Cholesterol Acyltransferase, Formation of 1-Heptadecanoylglycerophosphocholine
   Cholesterol + Phosphatidylcholine → 1-Heptadecanoylglycerophosphocholine + Cholesterol Ester  (extracellular)
   Genes: Lcat

176. Lecithin-Cholesterol Acyltransferase, Formation of 1-Linoleoylglycerophosphocholine (Delta 9, 12)
   Cholesterol + Phosphatidylcholine → 1-Linoleoylglycerophosphocholine (Delta 9,12) + Cholesterol Ester  (extracellular)
   Genes: Lcat

177. Lecithin-Cholesterol Acyltransferase, Formation of 1-Linoleoylglycerophosphoethanolamine (Delta 9, 12)
   Cholesterol + Phosphatidylethanolamine → 1-Linoleoylglycerophosphoethanolamine (Delta 9,12) + Cholesterol Ester  (extracellular)
   Genes: Lcat

178. Hydrolysis of 1-Gamma-Linolenoyl-Cholesterol, Cholesterol-Ester (18:3, Delta 6, 9, 12)
   Water + 1-Gamma-Linolenoyl-Cholesterol, Cholesterol-Ester (18:3, Delta 6, 9, 12) → Cholesterol + Proton + Gamma-Linolenate  (lysosome)
   Genes: Lipa or Cel

179. Hydrolysis of 1-Linoleoyl-Cholesterol, Cholesterol-Ester (18:2, Delta 9, 12)
   Water + 1-Linoleoyl-Cholesterol, Cholesterol-Ester (18:2, Delta 9, 12) → Cholesterol + Proton + Linoleate  (lysosome)
   Genes: Lipa or Cel

180. Hydrolysis of 1-Timnodnoyl-Cholesterol, Cholesterol-Ester (20:5, Delta 5, 8, 11, 14, 17)
   Water + 1-Timnodnoyl-Cholesterol, Cholesterol-Ester (20:5, Delta 5,8,11,14,17) → Cholesterol + Proton + Timnodonic Acid C20:5, N-3  (lysosome)
   Genes: Lipa or Cel

181. Hydrolysis of Cholesteryl Docosahexanoate, Cholesterol-Ester (22:6, Delta 4, 7, 10, 13, 16, 19)
   Water + Cholesteryl Docosahexanoate, Cholesterol-Ester (22:6, Delta 4,7,10,13,16,19) → Cholesterol + Cervonic Acid, C22:6 N-3 + Proton  (lysosome)
   Genes: Lipa or Cel

182. Dimethylallyltranstransferase, EC 2.5.1.1
   Dimethylallyl Diphosphate + Isopentenyl Diphosphate → Geranyl Diphosphate + Diphosphate  (cytoplasm)
   Genes: Ggps1

183. Geranyltranstransferase, EC 2.5.1.10
   Geranyl Diphosphate + Isopentenyl Diphosphate → Farnesyl Diphosphate + Diphosphate  (cytoplasm)
   Genes: Ggps1

184. Farnesyl-Diphosphate:Farnesyl-Diphosphate Farnesyltransferase
   Presqualene Diphosphate + Diphosphate ⇌ 2 Farnesyl Diphosphate  (cytoplasm)
   Genes: Fdft1

185. Formation of Mevalonate-Lactone
   Proton + (R)-Mevalonate → Water + Mevalonate-Lactone  (cytoplasm)

186. Hydroxymethylglutaryl CoA reductase (ir), EC 1.1.1.34
   2 Proton + Hydroxymethylglutaryl Coenzyme A + 2 Nicotinamide Adenine Dinucleotide Phosphate - Reduced → Coenzyme A + (R)-Mevalonate + 2 Nicotinamide Adenine Dinucleotide Phosphate  (peroxisome)
   Genes: Hmgcr

187. Mevalonate kinase (atp), EC 2.7.1.36
   Adenosine Triphosphate + (R)-Mevalonate → (R)-5-Phosphonatomevalonate + Adenosine Diphosphate + Proton  (peroxisome)
   Genes: Mvk

188. Phosphomevalonate kinase, EC 2.7.4.2
   (R)-5-Phosphonatomevalonate + Adenosine Triphosphate → (R)-5-Diphosphomevalonate + Adenosine Diphosphate  (peroxisome)
   Genes: Pmvk

189. Diphosphomevalonate decarboxylase, EC 4.1.1.33
   (R)-5-Diphosphomevalonate + Adenosine Triphosphate → Adenosine Diphosphate + Carbon Dioxide + Isopentenyl Diphosphate + Orthophosphate  (peroxisome)
   Genes: Mvd

190. Dimethylallyltranstransferase, EC 2.5.1.1
   Dimethylallyl Diphosphate + Isopentenyl Diphosphate → Geranyl Diphosphate + Diphosphate  (peroxisome)
   Genes: Fdps

191. Geranyltranstransferase, EC 2.5.1.10
   Geranyl Diphosphate + Isopentenyl Diphosphate → Farnesyl Diphosphate + Diphosphate  (peroxisome)
   Genes: Fdps

192. Isopentenyl-diphosphate D-isomerase, EC 5.3.3.2
   Isopentenyl Diphosphate ⇌ Dimethylallyl Diphosphate  (peroxisome)
   Genes: Idi1 or Idi2

193. Presqualene-Diphosphate Diphosphate-Lyase (Reducing, Squalene-Forming)
   Presqualene Diphosphate + Proton + Nicotinamide Adenine Dinucleotide Phosphate - Reduced → Nicotinamide Adenine Dinucleotide Phosphate + Diphosphate + Squalene  (cytoplasm)
   Genes: Fdft1

194. Squalene monooxygenase, EC 1.14.13.132, 1.14.14.17, 1.14.99.7
   Proton + Nicotinamide Adenine Dinucleotide Phosphate - Reduced + Oxygen + Squalene → Squalene 2,3-Epoxide + Water + Nicotinamide Adenine Dinucleotide Phosphate  (cytoplasm)
   Genes: Sqle

195. Lanosterol synthase, EC 5.4.99.7
   Squalene 2,3-Epoxide → Lanosterol  (cytoplasm)
   Genes: Lss

196. Cytochrome P450 lanosterol 14 alpha demethylase  NADP
   2 Proton + Lanosterol + 3 Nicotinamide Adenine Dinucleotide Phosphate - Reduced + 3 Oxygen → 4,4-Dimethyl-5Alpha-Cholesta-8,14,24-Trien-3Beta-Ol + Formate + 4 Water + 3 Nicotinamide Adenine Dinucleotide Phosphate  (cytoplasm)
   Genes: Cyp4f15

197. C 14 sterol reductase
   4,4-Dimethyl-5Alpha-Cholesta-8,14,24-Trien-3Beta-Ol + Proton + Nicotinamide Adenine Dinucleotide Phosphate - Reduced → 14-Demethyllanosterol + Nicotinamide Adenine Dinucleotide Phosphate  (cytoplasm)
   Genes: Lbr or Tm7sf2

198. Methylsterol Monooxygenase
   14-Demethyllanosterol + Proton + Nicotinamide Adenine Dinucleotide Phosphate - Reduced + Oxygen → 4'-Hydroxymethyl-4'-Methyl-5'-Cholesta-8,24-Dien-3'-Ol + Water + Nicotinamide Adenine Dinucleotide Phosphate  (cytoplasm)
   Genes: Msmo1 or Faxdc2

199. Methylsterol Monooxygenase
   4'-Hydroxymethyl-4'-Methyl-5'-Cholesta-8,24-Dien-3'-Ol + Proton + Nicotinamide Adenine Dinucleotide Phosphate - Reduced + Oxygen → 4'-Formyl-4'-Methyl-5'-Cholesta-8,24-Dien-3'-Ol + 2 Water + Nicotinamide Adenine Dinucleotide Phosphate  (cytoplasm)
   Genes: Msmo1 or Faxdc2

200. Methylsterol Monooxygenase
   4'-Formyl-4'-Methyl-5'-Cholesta-8,24-Dien-3'-Ol + Proton + Nicotinamide Adenine Dinucleotide Phosphate - Reduced + Oxygen → 4Alpha-Methylzymosterol-4-Carboxylate + Water + Nicotinamide Adenine Dinucleotide Phosphate  (cytoplasm)
   Genes: Msmo1 or Faxdc2

201. 3Beta-Hydroxysteroid-4Alpha-Carboxylate 3-Dehydrogenase (Decarboxylating)
   4Alpha-Methylzymosterol-4-Carboxylate + Nicotinamide Adenine Dinucleotide Phosphate → 3-Keto-4-Methylzymosterol + Carbon Dioxide + Proton + Nicotinamide Adenine Dinucleotide Phosphate - Reduced  (cytoplasm)
   Genes: Nsdhl

202. 3Beta-Hydroxysteroid 3-Dehydrogenase
   3-Keto-4-Methylzymosterol + 3 Proton + Nicotinamide Adenine Dinucleotide Phosphate ⇌ 4Alpha-Methylzymosterol + Nicotinamide Adenine Dinucleotide Phosphate - Reduced  (cytoplasm)
   Genes: Hsd17b7

203. Methylsterol Monooxygenase
   4Alpha-Methylzymosterol + Proton + Nicotinamide Adenine Dinucleotide Phosphate - Reduced + Oxygen → 4'-Hydroxymethyl-5'-Cholesta-8,24-Dien-3'-Ol + Water + Nicotinamide Adenine Dinucleotide Phosphate  (cytoplasm)
   Genes: Msmo1 or Faxdc2

204. Methylsterol Monooxygenase
   4'-Hydroxymethyl-5'-Cholesta-8,24-Dien-3'-Ol + Proton + Nicotinamide Adenine Dinucleotide Phosphate - Reduced + Oxygen → 4'-Formyl-5'-Cholesta-8,24-Dien-3'-Ol + 2 Water + Nicotinamide Adenine Dinucleotide Phosphate  (cytoplasm)
   Genes: Msmo1 or Faxdc2

205. Methylsterol Monooxygenase
   4'-Formyl-5'-Cholesta-8,24-Dien-3'-Ol + Proton + Nicotinamide Adenine Dinucleotide Phosphate - Reduced + Oxygen → 4'-Carboxy-5'-Cholesta-8,24-Dien-3'-Ol + Water + Nicotinamide Adenine Dinucleotide Phosphate  (cytoplasm)
   Genes: Msmo1 or Faxdc2

206. 3Beta-Hydroxysteroid-4Alpha-Carboxylate 3-Dehydrogenase (Decarboxylating)
   4'-Carboxy-5'-Cholesta-8,24-Dien-3'-Ol + Nicotinamide Adenine Dinucleotide Phosphate → 5Alpha-Cholesta-8,24-Dien-3-One + Carbon Dioxide + Proton + Nicotinamide Adenine Dinucleotide Phosphate - Reduced  (cytoplasm)
   Genes: Nsdhl

207. 3Beta-Hydroxysteroid 3-Dehydrogenase
   5Alpha-Cholesta-8,24-Dien-3-One + Proton + Nicotinamide Adenine Dinucleotide Phosphate - Reduced → Nicotinamide Adenine Dinucleotide Phosphate + Zymosterol  (cytoplasm)
   Genes: Hsd17b7

208. Delta8,24-cholestadien-3beta-ol delta7-delta8-isomerase, EC 5.3.3.5
   Zymosterol → 5Alpha-Cholesta-7,24-Dien-3Beta-Ol  (cytoplasm)
   Genes: Ebp

209. HMR 1516
   5Alpha-Cholesta-7,24-Dien-3Beta-Ol + Proton + Nicotinamide Adenine Dinucleotide Phosphate - Reduced + Oxygen → Cholesta-5,7,24-Trien-3Beta-Ol + 2 Water + Nicotinamide Adenine Dinucleotide Phosphate  (cytoplasm)
   Genes: Sc5d

210. 7-Dehydrocholesterol Reductase, EC 1.3.1.21
   Cholesta-5,7,24-Trien-3Beta-Ol + Proton + Nicotinamide Adenine Dinucleotide Phosphate - Reduced ⇌ Desmosterol + Nicotinamide Adenine Dinucleotide Phosphate  (cytoplasm)

211. Desmosterol reductase, EC 1.3.1.72
   Desmosterol + Proton + Nicotinamide Adenine Dinucleotide Phosphate - Reduced → Cholesterol + Nicotinamide Adenine Dinucleotide Phosphate  (cytoplasm)
   Genes: Dhcr24

212. Sterol O-acyltransferase (acyl-Coenzyme A: cholesterol acyltransferase) 1
   R Group 2 Coenzyme A + Cholesterol → Coenzyme A + Cholesterol Ester  (cytoplasm)
   Genes: Soat1

213. Esterification of Cholesterol to Cholesterol Ester
   R Total Coenzyme A + Cholesterol → Coenzyme A + Cholesterol Ester  (cytoplasm)
   Genes: Soat2 or Soat1

214. C 3 sterol dehydrogenase  4 methylzymosterol, EC 5.3.3.1
   4Alpha-Methylzymosterol-4-Carboxylate + Nicotinamide Adenine Dinucleotide → 3-Keto-4-Methylzymosterol + Carbon Dioxide + Proton + Nicotinamide Adenine Dinucleotide - Reduced  (cytoplasm)
   Genes: Nsdhl

215. RE2407C
   Proton + Lanosterol + Nicotinamide Adenine Dinucleotide Phosphate - Reduced ⇌ 24,25-Dihydrolanosterol + Nicotinamide Adenine Dinucleotide Phosphate  (cytoplasm)

216. RE3180C
   3 24,25-Dihydrolanosterol + Carbon Dioxide ⇌ 3 4,4-Dimethylcholesta-8(9),14-Dien-3Beta-Ol + 4 One Carbon Unit + 2 Water  (cytoplasm)

217. Delta14-Sterol Reductase
   4,4-Dimethylcholesta-8(9),14-Dien-3Beta-Ol + Proton + Nicotinamide Adenine Dinucleotide Phosphate - Reduced ⇌ 4,4-Dimethylcholesta-8(9)-En-3Beta-Ol + Nicotinamide Adenine Dinucleotide Phosphate  (cytoplasm)
   Genes: Tm7sf2

218. Methylsterol Monooxygenase
   4,4-Dimethylcholesta-8(9)-En-3Beta-Ol + Proton + Nicotinamide Adenine Dinucleotide Phosphate - Reduced + Oxygen → 4'-Hydroxymethyl-4'-Methyl-5'-Cholesta-8-En-3'-Ol + Water + Nicotinamide Adenine Dinucleotide Phosphate  (cytoplasm)
   Genes: Msmo1 or Faxdc2

219. Methylsterol Monooxygenase
   4'-Hydroxymethyl-4'-Methyl-5'-Cholesta-8-En-3'-Ol + Proton + Nicotinamide Adenine Dinucleotide Phosphate - Reduced + Oxygen → 4'-Formyl-4'-Methyl-5'-Cholesta-8-En-3'-Ol + 2 Water + Nicotinamide Adenine Dinucleotide Phosphate  (cytoplasm)
   Genes: Msmo1 or Faxdc2

220. Methylsterol Monooxygenase
   4'-Formyl-4'-Methyl-5'-Cholesta-8-En-3'-Ol + Proton + Nicotinamide Adenine Dinucleotide Phosphate - Reduced + Oxygen → 4'-Carboxy-4'-Methyl-5'-Cholesta-8-En-3'-Ol + Water + Nicotinamide Adenine Dinucleotide Phosphate  (cytoplasm)
   Genes: Msmo1 or Faxdc2

221. 3Beta-Hydroxysteroid-4Alpha-Carboxylate 3-Dehydrogenase (Decarboxylating)
   4'-Carboxy-4'-Methyl-5'-Cholesta-8-En-3'-Ol + Nicotinamide Adenine Dinucleotide Phosphate → 4'-Methyl-5'-Cholesta-8-En-3-One + Carbon Dioxide + Proton + Nicotinamide Adenine Dinucleotide Phosphate - Reduced  (cytoplasm)
   Genes: Nsdhl

222. 3Beta-Hydroxysteroid 3-Dehydrogenase
   4'-Methyl-5'-Cholesta-8-En-3-One + Proton + Nicotinamide Adenine Dinucleotide Phosphate - Reduced → 4'-Methyl-Cholesta-8-Enol + Nicotinamide Adenine Dinucleotide Phosphate  (cytoplasm)
   Genes: Hsd17b7

223. Methylsterol Monooxygenase
   4'-Methyl-Cholesta-8-Enol + Proton + Nicotinamide Adenine Dinucleotide Phosphate - Reduced + Oxygen → 4Alpha-Hydroxymethyl-5Alpha-Cholesta-8-En-3Beta-Ol + Water + Nicotinamide Adenine Dinucleotide Phosphate  (cytoplasm)
   Genes: Msmo1 or Faxdc2

224. Methylsterol Monooxygenase
   4Alpha-Hydroxymethyl-5Alpha-Cholesta-8-En-3Beta-Ol + Proton + Nicotinamide Adenine Dinucleotide Phosphate - Reduced + Oxygen → 4Alpha-Formyl-5Alpha-Cholesta-8-En-3Beta-Ol + 2 Water + Nicotinamide Adenine Dinucleotide Phosphate  (cytoplasm)
   Genes: Msmo1 or Faxdc2

225. Methylsterol Monooxygenase
   4Alpha-Formyl-5Alpha-Cholesta-8-En-3Beta-Ol + Proton + Nicotinamide Adenine Dinucleotide Phosphate - Reduced + Oxygen → 4'-Carboxy-5'-Cholesta-8-En-3'-Ol + Water + Nicotinamide Adenine Dinucleotide Phosphate  (cytoplasm)
   Genes: Msmo1 or Faxdc2

226. 3Beta-Hydroxysteroid-4Alpha-Carboxylate 3-Dehydrogenase (Decarboxylating)
   4'-Carboxy-5'-Cholesta-8-En-3'-Ol + Nicotinamide Adenine Dinucleotide Phosphate → 5Alpha-Cholest-8-En-3-One + Carbon Dioxide + Proton + Nicotinamide Adenine Dinucleotide Phosphate - Reduced  (cytoplasm)
   Genes: Nsdhl

227. 3Beta-Hydroxysteroid 3-Dehydrogenase
   5Alpha-Cholest-8-En-3-One + Proton + Nicotinamide Adenine Dinucleotide Phosphate - Reduced → Nicotinamide Adenine Dinucleotide Phosphate + Cholesta-8(9)-En-3Beta-Ol  (cytoplasm)
   Genes: Hsd17b7

228. 5alpha-cholest-7-en-3beta-ol delta7-delta8-isomerase, EC 5.3.3.5
   Cholesta-8(9)-En-3Beta-Ol ⇌ 5Alpha-Cholest-7-En-3Beta-Ol  (cytoplasm)
   Genes: Ebp

229. HMR 1557
   Proton + 5Alpha-Cholest-7-En-3Beta-Ol + Nicotinamide Adenine Dinucleotide - Reduced + Oxygen → Cholesta-5,7-Dien-3Beta-Ol + 2 Water + Nicotinamide Adenine Dinucleotide  (cytoplasm)
   Genes: Sc5d

230. Cholesterol:NADP+ Delta7-Oxidoreductase
   Cholesta-5,7-Dien-3Beta-Ol + Proton + Nicotinamide Adenine Dinucleotide Phosphate - Reduced → Cholesterol + Nicotinamide Adenine Dinucleotide Phosphate  (cytoplasm)
   Genes: Dhcr7

231. Lathosterol, NADPH:oxygen 5-oxidoreductase, EC 1.14.21.6
   Proton + 5Alpha-Cholest-7-En-3Beta-Ol + Nicotinamide Adenine Dinucleotide Phosphate - Reduced + Oxygen → Cholesta-5,7-Dien-3Beta-Ol + 2 Water + Nicotinamide Adenine Dinucleotide Phosphate  (cytoplasm)
   Genes: Sc5d

232. Sterol 14Alpha-Demethylase
   24,25-Dihydrolanosterol + Proton + Nicotinamide Adenine Dinucleotide Phosphate - Reduced + Oxygen → 4,4-Dimethyl-14Alpha-Hydroxymethyl-5Alpha-Cholest-8-En-3Beta-Ol + Water + Nicotinamide Adenine Dinucleotide Phosphate  (cytoplasm)
   Genes: Cyp51

233. Sterol 14Alpha-Demethylase
   4,4-Dimethyl-14Alpha-Hydroxymethyl-5Alpha-Cholest-8-En-3Beta-Ol + Proton + Nicotinamide Adenine Dinucleotide Phosphate - Reduced + Oxygen → 4,4-Dimethyl-14Alpha-Formyl-5Alpha-Cholest-8-En-3Beta-Ol + 2 Water + Nicotinamide Adenine Dinucleotide Phosphate  (cytoplasm)
   Genes: Cyp51

234. Sterol 14Alpha-Demethylase
   4,4-Dimethyl-14Alpha-Formyl-5Alpha-Cholest-8-En-3Beta-Ol + Nicotinamide Adenine Dinucleotide Phosphate - Reduced + Oxygen → 4,4-Dimethyl-5Alpha-Cholesta-8,14-Dien-3Beta-Ol + Formate + Water + Nicotinamide Adenine Dinucleotide Phosphate  (cytoplasm)
   Genes: Cyp51

235. Delta14-Sterol Reductase
   4,4-Dimethyl-5Alpha-Cholesta-8,14-Dien-3Beta-Ol + Proton + Nicotinamide Adenine Dinucleotide Phosphate - Reduced → 4,4-Dimethylcholesta-8(9)-En-3Beta-Ol + Nicotinamide Adenine Dinucleotide Phosphate  (cytoplasm)
   Genes: Lbr or Tm7sf2

236. RE3181C
   Carbon Dioxide + 3 Lanosterol → 3 4,4-Dimethyl-5Alpha-Cholesta-8,14,24-Trien-3Beta-Ol + 4 One Carbon Unit + 2 Water  (cytoplasm)

237. Sterol 14Alpha-Demethylase
   Proton + Lanosterol + Nicotinamide Adenine Dinucleotide Phosphate - Reduced + Oxygen → 4,4-Dimethyl-14Alpha-Hydroxymethyl-5Alpha-Cholesta-8,24-Dien-3Beta-Ol + Water + Nicotinamide Adenine Dinucleotide Phosphate  (cytoplasm)
   Genes: Cyp51

238. Sterol 14Alpha-Demethylase
   4,4-Dimethyl-14Alpha-Hydroxymethyl-5Alpha-Cholesta-8,24-Dien-3Beta-Ol + Proton + Nicotinamide Adenine Dinucleotide Phosphate - Reduced + Oxygen → 4,4-Dimethyl-14Alpha-Formyl-5Alpha-Cholesta-8,24-Dien-3Beta-Ol + 2 Water + Nicotinamide Adenine Dinucleotide Phosphate  (cytoplasm)
   Genes: Cyp51

239. Sterol 14Alpha-Demethylase
   4,4-Dimethyl-14Alpha-Formyl-5Alpha-Cholesta-8,24-Dien-3Beta-Ol + Nicotinamide Adenine Dinucleotide Phosphate - Reduced + Oxygen → 4,4-Dimethyl-5Alpha-Cholesta-8,14,24-Trien-3Beta-Ol + Formate + Water + Nicotinamide Adenine Dinucleotide Phosphate  (cytoplasm)
   Genes: Cyp51

240. Hydroxymethylglutaryl CoA synthase  mitochondrial, EC 2.3.3.10
   Acetoacetyl Coenzyme A + Acetyl Coenzyme A + Water → Coenzyme A + Proton + Hydroxymethylglutaryl Coenzyme A  (mitochondrion)
   Genes: Hmgcs2

241. Hydroxymethylglutaryl-CoA lyase, EC 4.1.3.4
   Hydroxymethylglutaryl Coenzyme A → Acetoacetate + Acetyl Coenzyme A  (mitochondrion)
   Genes: Hmgcl or Hmgcll1

242. Acetoacetate:CoA ligase (AMP-forming) Butanoate metabolism EC:6.2.1.16
   Acetoacetate + Adenosine Triphosphate + Coenzyme A → Acetoacetyl Coenzyme A + Adenosine Monophosphate + Diphosphate  (mitochondrion)
   Genes: Aacs

Subsystem: Cholesterol metabolism